A KEGG organism pathway
Organism: Agrilutibacter terrestris (Prokaryotes > Bacteria > other Gammaproteobacteria > Agrilutibacter)
Derived from the reference map by orthology, which does not show that the pathway is active here.

Reaction sequence 1:
1. Sulfate => Adenylyl sulfate. ATP + Sulfate <=> Diphosphate + Adenylyl sulfate (R00529, EC 2.7.7.4). Catalysed by bifunctional enzyme CysN/CysC: cysN (H8B22_02695); sulfate adenylyltransferase subunit 2: cysD (H8B22_02700).
2. Adenylyl sulfate => 3'-Phosphoadenylyl sulfate. ATP + Adenylyl sulfate <=> ADP + 3'-Phosphoadenylyl sulfate (R00509, EC 2.7.1.25). Catalysed by bifunctional enzyme CysN/CysC: cysN.
3. 3'-Phosphoadenylyl sulfate => Sulfite. Thioredoxin + 3'-Phosphoadenylyl sulfate <=> Thioredoxin disulfide + Sulfite + Adenosine 3',5'-bisphosphate (R02021, EC 1.8.4.8). Catalysed by phosphoadenosine phosphosulfate reductase: H8B22_02715.
4. Sulfite => Hydrogen sulfide. Hydrogen sulfide + 3 NADP+ + 3 H2O <=> Sulfite + 3 NADPH + 3 H+ (R00858, EC 1.8.1.2). Catalysed by sulfite reductase (NADPH) flavoprotein alpha-component: H8B22_02705; sulfite reductase (NADPH) hemoprotein beta-component: cysI (H8B22_02710).

Further reactions:
* Hydrogen sulfide => L-Cysteine. O-Acetyl-L-serine + Hydrogen sulfide <=> L-Cysteine + Acetate (R00897, EC 2.5.1.47). Catalysed by cysteine synthase: cysK (H8B22_02730).

The pathway described above: Sulfur cycle - Agrilutibacter terrestris
KEGG pathway lsx01320
Class: Pathway map

Sulfur is one of the six most common chemical elements CHNOPS that constitute living organisms. This map shows a biogeochemical cycle of sulfur compounds and how different microorganisms are responsible for chemical transformations under different environments including atmospheric, hydrospheric and lithospheric environments. Details of chemical reactions and responsible enzymes are shown in map00920 for Sulfur metabolism. Here chemical transformations are represented by KEGG modules, including sulfur reduction from elemental sulfur to hydrogen sulfide by sulfur-reducing bacteria and archaea, sulfide oxidation from hydrogen sulfide to elemental sulfur by sulfur-oxidizing phototrophs, sulfur oxidataion from thiosulfate to sulfate by sulfur-oxidizing chemotrophs, dissimilatory sulfate reduction by sulfate-reducing bacteria and archaea, and assimilatory sulfate reduction by both prokaryotes and eukaryotes excluding animals.

Modules complete in this genome:
* Assimilatory sulfate reduction, sulfate => H2S (M00176)
